Glutathione metabolism in Helicobacter pylori Shi417
Subsystem of Path2Models BMID000000142605, a genome-scale metabolic model of Helicobacter pylori Shi417. It holds 10 reactions and 5 genes.
The model assigns no subsystems; reactions are grouped by the KEGG pathway of their KEGG reaction, so a group may be only a fragment of its pathway. Arrows are two-way because the pipeline did not curate directions.

1. D-glucose-6-phosphate:NADP+ 1-oxidoreductase, EC 1.1.1.49
   H(+) + 6-O-phosphono-D-glucono-1,5-lactone + NADPH <=> NADP(+) + beta-D-glucose 6-phosphate(2-)  (intracellular)
   Genes: HPSH417_05195
   KEGG R00835, R02736

2. Isocitrate:NADP+ oxidoreductase (decarboxylating), EC 1.1.1.42
   CO(2) + 2-oxoglutarate + NADPH <=> NADP(+) + isocitrate(3-)  (intracellular)
   Genes: HPSH417_00120
   KEGG R00267

3. S-adenosylmethioninamine:spermidine 3-aminopropyltransferase, EC 2.5.1.16, 2.5.1.22
   H(+) + 5'-S-methyl-5'-thioadenosine + spermine(4+) <=> spermidine(3+) + S-adenosylmethioninaminium  (intracellular)
   Genes: HPSH417_04030
   KEGG R02869

4. S-adenosylmethioninamine:putrescine 3-aminopropyltransferase, EC 2.5.1.16
   H(+) + spermidine(3+) + 5'-S-methyl-5'-thioadenosine <=> putrescine + S-adenosylmethioninaminium  (intracellular)
   Genes: HPSH417_04030
   KEGG R01920

5. S-adenosylmethioninamine:cadaverine 3-aminopropyltransferase, EC 2.5.1.16
   H(+) + 5'-S-methyl-5'-thioadenosine + aminopropylcadaverine <=> S-adenosylmethioninaminium + cadaverine  (intracellular)
   Genes: HPSH417_04030
   KEGG R08359

6. (5-Glutamyl)-peptide:amino-acid 5-glutamyltransferase, EC 2.3.2.2
   H2O + R-S-Glutathione <=> H(+) + R-S-Cysteinylglycine + L-glutamate  (intracellular)
   Genes: HPSH417_05300
   KEGG R03916

7. R04951, EC 3.4.11.1, 3.4.11.2, 3.4.11.23, 3.4.13.-
   H2O + R-S-Cysteinylglycine <=> S-alkyl-L-cysteine + glycine  (intracellular)
   Genes: HPSH417_02735
   KEGG R04951

8. L-cysteinylglycine dipeptidase, EC 3.4.11.1, 3.4.11.2, 3.4.11.23, 3.4.13.-, 3.4.13.18, 3.4.13.3
   H2O + L-cysteinylglycine <=> glycine + L-cysteine zwitterion  (intracellular)
   Genes: HPSH417_02735
   KEGG R00899

9. glutathione gamma-glutamylaminopeptidase, EC 2.3.2.2, 3.4.11.4, 3.4.19.13
   H2O + glutathione <=> L-cysteinylglycine + L-glutamate  (intracellular)
   Genes: HPSH417_05300
   KEGG R00494

10. glutathione:L-amino-acid 5-glutamyltransferase, EC 2.3.2.2
   H(+) + an L-amino acid + glutathione <=> 5-L-glutamyl amino acid + L-cysteinylglycine  (intracellular)
   Genes: HPSH417_05300
   KEGG R01262

Genes: HPSH417_05195, HPSH417_04030, HPSH417_05300, HPSH417_00120, HPSH417_02735